One subsystem of Path2Models BMID000000140579, a genome-scale metabolic model of Acidiphilium multivorum (strain DSM 11245 / JCM 8867 / AIU301): 32 reactions and 73 genes.
The model assigns no subsystems; reactions are grouped by the KEGG pathway of their KEGG reaction, so a group may be only a fragment of its pathway. Arrows are two-way because the pipeline did not curate directions.

1. Succinate:CoA ligase (ADP-forming), EC 6.2.1.4, 6.2.1.5
   ADP + phosphate + succinyl-CoA(5-) ⇌ CoA + succinate(2-) + ATP  (intracellular)
   Genes: ACMV_16690 or ACMV_16700

2. Succinate:(acceptor) oxidoreductase, EC 1.3.5.1, 1.3.99.1
   H(+) + succinate(2-) + FAD ⇌ H(+) + FADH2 + fumarate(2-)  (intracellular)
   Genes: ACMV_21200 or ACMV_21210 or ACMV_21220 or ACMV_21230

3. (S)-malate hydro-lyase (fumarate-forming), EC 4.2.1.2
   H2O + fumarate(2-) ⇌ (S)-malate  (intracellular)
   Genes: ACMV_13840 or ACMV_14880 or MetaCyc_GI8V_1405_MONOMER or MetaCyc_GI8V_1509_MONOMER

4. (S)-malate:NAD+ oxidoreductase, EC 1.1.1.299, 1.1.1.37, 1.1.1.38
   H(+) + NADH(2-) + oxaloacetate ⇌ NAD(+) + (S)-malate  (intracellular)
   Genes: ACMV_34090 or MetaCyc_GI8V_3465_MONOMER

5. succinyl-CoA:malate CoA-transferase, EC 2.8.3.-
   succinyl-CoA(5-) + (S)-malate ⇌ (S)-malyl-CoA + succinate(2-)  (intracellular)
   Genes: ACMV_16690 or ACMV_16700

6. (3S)-3-carboxy-3-hydroxypropanoyl-CoA glyoxylate-lyase (acetyl-CoA-forming), EC 4.1.3.24
   acetyl-CoA(4-) + glyoxylate ⇌ (S)-malyl-CoA  (intracellular)

7. (S)-3-Hydroxybutanoyl-CoA:NAD+ oxidoreductase, EC 1.1.1.157, 1.1.1.211, 1.1.1.35
   H(+) + NADH(2-) + acetoacetyl-CoA(4-) ⇌ (S)-3-hydroxybutanoyl-CoA(4-) + NAD(+)  (intracellular)
   Genes: ACMV_00060 or ACMV_02820 or ACMV_01710

8. (S)-3-Hydroxybutanoyl-CoA hydro-lyase, EC 4.2.1.-, 4.2.1.116, 4.2.1.17, 4.2.1.55
   H2O + crotonoyl-CoA(4-) ⇌ (S)-3-hydroxybutanoyl-CoA(4-)  (intracellular)
   Genes: ACMV_12450 or ACMV_14970 or MetaCyc_GI8V_6_MONOMER

9. 5-methyltetrahydrofolate:NAD+ oxidoreductase, EC 1.5.1.20
   H(+) + NADH(2-) + (6R)-5,10-methylenetetrahydrofolate ⇌ 5-methyltetrahydrofolate(2-) + NAD(+)  (intracellular)
   Genes: ACMV_02440 or MetaCyc_GI8V_248_MONOMER

10. isocitrate hydro-lyase (cis-aconitate-forming), EC 4.2.1.3
   H2O + cis-aconitate(3-) ⇌ isocitrate(3-)  (intracellular)
   Genes: ACMV_02370

11. Isocitrate:NADP+ oxidoreductase (decarboxylating), EC 1.1.1.42
   CO(2) + 2-oxoglutarate + NADPH ⇌ NADP(+) + isocitrate(3-)  (intracellular)
   Genes: ACMV_06390 or ACMV_22740

12. 3-hydroxypropionate:NADP+ oxidoreductase, EC 1.1.1.-, 1.1.1.298
   H(+) + 3-oxopropanoate + NADPH ⇌ NADP(+) + 3-hydroxypropanoate  (intracellular)
   Genes: ACMV_18210

13. 3-oxopropanoate:NADP+ oxidoreductase (CoA-malonylating), EC 1.2.1.-, 1.2.1.18, 1.2.1.75
   H(+) + malonyl-CoA(5-) + NADPH ⇌ CoA + 3-oxopropanoate + NADP(+)  (intracellular)
   Genes: ACMV_18380 or ACMV_33650

14. 5,10-methylenetetrahydrofolate:NADP+ oxidoreductase, EC 1.5.1.5
   (6R)-5,10-methylenetetrahydrofolate + NADP(+) ⇌ (6R)-5,10-methenyltetrahydrofolate + NADPH  (intracellular)
   Genes: ACMV_29820 or MetaCyc_GI8V_3033_MONOMER

15. 5,10-Methenyltetrahydrofolate 5-hydrolase (decyclizing), EC 3.5.4.9, 6.3.4.3
   H2O + (6R)-5,10-methenyltetrahydrofolate ⇌ H(+) + 10-formyltetrahydrofolate(2-)  (intracellular)
   Genes: ACMV_29820 or MetaCyc_GI8V_3033_MONOMER

16. Formate:tetrahydrofolate ligase (ADP-forming), EC 3.5.4.9, 6.3.4.3
   ATP + formate + (6S)-5,6,7,8-tetrahydrofolate ⇌ 10-formyltetrahydrofolate(2-) + ADP + phosphate  (intracellular)
   Genes: ACMV_30980 or ACMV_00270 or ACMV_28610 or MetaCyc_GI8V_3150_MONOMER

17. formate:NADP+ oxidoreductase, EC 1.2.1.2, 1.2.1.43
   formate + NADP(+) ⇌ CO(2) + NADPH  (intracellular)
   Genes: ACMV_10720 or ACMV_10730 or ACMV_10740 or ACMV_10760 or MetaCyc_GI8V_1087_MONOMER or MetaCyc_GI8V_1088_MONOMER or MetaCyc_GI8V_1090_MONOMER

18. pyruvate:ferredoxin 2-oxidoreductase (CoA-acetylating), EC 1.2.7.-, 1.2.7.1
   H(+) + CO(2) + reduced ferredoxin + acetyl-CoA(4-) ⇌ CoA + oxidized ferredoxin + pyruvate  (intracellular)
   Genes: ACMV_16660 or ACMV_22580 or ACMV_23090 or ACMV_31570 or ACMV_31580 or ACMV_31590 or ACMV_31610

19. 2-oxoglutarate:ferredoxin oxidoreductase (decarboxylating), EC 1.2.7.3
   2 H(+) + CO(2) + 2 reduced ferredoxin + succinyl-CoA(5-) ⇌ CoA + 2 oxidized ferredoxin + 2-oxoglutarate  (intracellular)
   Genes: ACMV_16660 or ACMV_16670 or ACMV_16680 or ACMV_31610

20. Pyruvate:carbon-dioxide ligase (ADP-forming), EC 6.4.1.1
   pyruvate + ATP + bicarbonate ⇌ H(+) + oxaloacetate + ADP + phosphate  (intracellular)
   Genes: ACMV_29950 or MetaCyc_GI8V_3046_MONOMER

21. acetyl-CoA:oxaloacetate C-acetyltransferase [(pro-S)-carboxymethyl-forming, ADP-phosphorylating], EC 2.3.3.8, 4.1.3.6
   CoA + citrate + ATP ⇌ acetyl-CoA(4-) + oxaloacetate + ADP + phosphate  (intracellular)
   Genes: ACMV_17770 or ACMV_17330

22. Acetate:CoA ligase (AMP-forming), EC 6.2.1.1
   diphosphate(3-) + AMP + acetyl-CoA(4-) ⇌ CoA + acetate + ATP  (intracellular)
   Genes: ACMV_12430 or ACMV_25390 or MetaCyc_GI8V_2579_MONOMER

23. ATP:acetate phosphotransferase, EC 2.7.2.1, 2.7.2.15
   acetyl phosphate(2-) + ADP ⇌ acetate + ATP  (intracellular)
   Genes: ACMV_34010 or MetaCyc_GI8V_3457_MONOMER

24. Acetyl-CoA:acetyl-CoA C-acetyltransferase, EC 2.3.1.16, 2.3.1.9
   CoA + acetoacetyl-CoA(4-) ⇌ 2 acetyl-CoA(4-)  (intracellular)
   Genes: ACMV_12970 or ACMV_16220 or ACMV_25100 or ACMV_27250

25. acetyl-CoA:phosphate acetyltransferase, EC 2.3.1.8
   CoA + acetyl phosphate(2-) ⇌ acetyl-CoA(4-) + phosphate  (intracellular)
   Genes: ACMV_33750 or MetaCyc_GI8V_3431_MONOMER

26. Acetyl-CoA:carbon-dioxide ligase (ADP-forming), EC 6.4.1.2
   H(+) + malonyl-CoA(5-) + ADP + phosphate ⇌ acetyl-CoA(4-) + ATP + bicarbonate  (intracellular)
   Genes: ACMV_10680 or ACMV_24370 or ACMV_27040 or ACMV_27050

27. phosphate:oxaloacetate carboxy-lyase (adding phosphate;phosphoenolpyruvate-forming), EC 4.1.1.31
   H(+) + oxaloacetate + phosphate ⇌ CO(2) + H2O + phosphoenolpyruvate  (intracellular)
   Genes: ACMV_21280

28. ATP:pyruvate,phosphate phosphotransferase, EC 2.7.9.1
   pyruvate + ATP + phosphate ⇌ H(+) + diphosphate(3-) + AMP + phosphoenolpyruvate  (intracellular)
   Genes: ACMV_24320 or MetaCyc_GI8V_2472_MONOMER

29. ATP:pyruvate,water phosphotransferase, EC 2.7.9.2
   H2O + pyruvate + ATP ⇌ 2 H(+) + AMP + phosphoenolpyruvate + phosphate  (intracellular)
   Genes: ACMV_02030

30. citrate hydro-lyase (cis-aconitate-forming), EC 4.2.1.3, 4.2.1.4
   H2O + cis-aconitate(3-) ⇌ citrate  (intracellular)
   Genes: ACMV_02370 or MetaCyc_GI8V_241_MONOMER

31. 3-Hydroxypropionyl-CoA hydro-lyase, EC 4.2.1.116, 4.2.1.17
   H2O + acryloyl-CoA(4-) ⇌ 3-hydroxypropanoyl-CoA(4-)  (intracellular)
   Genes: ACMV_12450 or ACMV_14970

32. (3S)-citramalyl-CoA hydro-lyase (mesaconyl-C4-CoA-forming)
   (3S)-citramalyl-CoA(5-) ⇌ mesaconyl-C4-CoA + H2O  (intracellular)
   Genes: ACMV_29040

Genes: ACMV_12430, ACMV_25390, MetaCyc_GI8V_2579_MONOMER, ACMV_16690, ACMV_16700, ACMV_13840, ACMV_14880, MetaCyc_GI8V_1405_MONOMER, MetaCyc_GI8V_1509_MONOMER, ACMV_02370, MetaCyc_GI8V_241_MONOMER, ACMV_34090, MetaCyc_GI8V_3465_MONOMER, ACMV_29950, MetaCyc_GI8V_3046_MONOMER, ACMV_00060, ACMV_02820, ACMV_01710, ACMV_12450, ACMV_14970, MetaCyc_GI8V_6_MONOMER, ACMV_12970, ACMV_16220, ACMV_25100, ACMV_27250, ACMV_18210, ACMV_33750, MetaCyc_GI8V_3431_MONOMER, ACMV_34010, MetaCyc_GI8V_3457_MONOMER, ACMV_06390, ACMV_22740, ACMV_24320, MetaCyc_GI8V_2472_MONOMER, ACMV_10680, ACMV_24370, ACMV_27040, ACMV_27050, ACMV_18380, ACMV_33650, ACMV_21200, ACMV_21210, ACMV_21220, ACMV_21230, ACMV_02440, MetaCyc_GI8V_248_MONOMER, ACMV_29820, MetaCyc_GI8V_3033_MONOMER, ACMV_30980, ACMV_00270, ACMV_28610, MetaCyc_GI8V_3150_MONOMER, ACMV_16660, ACMV_22580, ACMV_23090, ACMV_31570, ACMV_31580, ACMV_31590, ACMV_31610, ACMV_17770, ACMV_17330, ACMV_21280, ACMV_02030, ACMV_16670, ACMV_16680, ACMV_10720, ACMV_10730, ACMV_10740, ACMV_10760, MetaCyc_GI8V_1087_MONOMER, MetaCyc_GI8V_1088_MONOMER, MetaCyc_GI8V_1090_MONOMER, ACMV_29040

Subsystem: Carbon fixation pathways in prokaryotes